One subsystem of Lactobacillus jensenii IM1 (Tjmoutinho/Lactobacillus), a genome-scale metabolic model of Lactobacillus jensenii IM1: 3 reactions and 3 genes.
The model file names no subsystems; reactions are grouped by the subsystem or pathway that their identifiers have in BiGG, VMH, KEGG or MetaCyc, so a group may be only a fragment of its pathway.

reaction | equation | compartment | EC | gene rule | PMID
ATP:acetate phosphotransferase | ATP + Acetate <=> ADP + Acetylphosphate | cytosol | 2.7.2.1, 2.7.2.15 | 1434656_._3_._peg_._296 | -
acetyl-CoA:phosphate acetyltransferase | Phosphate + Acetyl-CoA <=> CoA + Acetylphosphate | cytosol | 2.3.1.8 | 1434656_._3_._peg_._265 | -
L-arginine:taurine amidinotransferase | L-Arginine + Taurine <=> Ornithine + Taurocyamine | cytosol | 2.1.4.1 | 1434656_._3_._peg_._1197 | -

Genes: 1434656_._3_._peg_._296, 1434656_._3_._peg_._1197, 1434656_._3_._peg_._265

Subsystem: Taurine and hypotaurine metabolism